Pyrimidine metabolism in an organism or community that the file does not name
Subsystem of SRR9205560.asm1 (Gibbons-Lab/2021_microbiome_course_data), a genome-scale metabolic model of an organism or community that the file does not name. It holds 21 reactions and 8 genes.
The model file names no subsystems; reactions are grouped by the subsystem or pathway that their identifiers have in BiGG, VMH, KEGG or MetaCyc, so a group may be only a fragment of its pathway.

reaction | equation | compartment | EC | gene rule | PMID
DATUP: DATP:uridine 5'-phosphotransferase | DATP + Uridine -> DADP + H+ + UMP | cytosol | 2.7.1.48 | k141_156_86 | -
DCMPDA: DCMP deaminase | DCMP + H2O + H+ -> DUMP + Ammonium | cytosol | 3.5.4.12 | k141_13_38 or k141_35_45 | -
DGTUP: DGTP:uridine 5'-phosphotransferase | DGTP + Uridine -> DGDP + H+ + UMP | cytosol | 2.7.1.48 | k141_156_86 | -
DHPD: Dihydropyrimidinase | 5,6-dihydrouracil + H2O -> N-Carbamoyl-beta-alanine + H+ | cytosol | 3.5.2.2 | k141_60_62 | -
BUPN: Beta-ureidopropionase | N-Carbamoyl-beta-alanine + H2O + 2 H+ -> Beta-Alanine + CO2 + Ammonium | cytosol | 3.5.1.6 | k141_80_246 | -
DTTUP: DTTP:uridine 5'-phosphotransferase | DTTP + Uridine -> DTDP + H+ + UMP | cytosol | 2.7.1.48 | k141_156_86 | -
PYNP1: Pyrimidine-nucleoside phosphorylase (cytosine) | Cytosine + Alpha-D-Ribose 1-phosphate <-> Cytidine + Phosphate | cytosol | 2.4.2.2 | - | -
DATCY: DATP:cytidine 5'-phosphotransferase | Cytidine + DATP -> CMP + DADP + H+ | cytosol | 2.7.1.48 | k141_156_86 | -
DCTCP: DCTP:cytidine 5'-phosphotransferase | Cytidine + DCTP -> CMP + DCDP + H+ | cytosol | 2.7.1.48 | k141_156_86 | -
DGTCY: DGTP:cytidine 5'-phosphotransferase | Cytidine + DGTP -> CMP + DGDP + H+ | cytosol | 2.7.1.48 | k141_156_86 | -
DTTGY: DTTP:cytidine 5'-phosphotransferase | Cytidine + DTTP -> CMP + DTDP + H+ | cytosol | 2.7.1.48 | k141_156_86 | -
DUTCP: DUTP:cytidine 5'-phosphotransferase | Cytidine + DUTP <-> CMP + DUDP + H+ | cytosol | 2.7.1.48 | k141_156_86 | -
ITCY: ITP:cytidine 5'-phosphotransferase | Cytidine + ITP -> CMP + H+ + IDP | cytosol | 2.7.1.48 | k141_156_86 or k141_60_10 | -
PYK5: Pyruvate kinase(5) | H+ + IDP + Phosphoenolpyruvate -> ITP + Pyruvate | cytosol | 2.7.1.40 | k141_52_238 | -
URIK3: Uridine kinase (ITP:Uridine) | ITP + Uridine -> H+ + IDP + UMP | cytosol | 2.7.1.48 | k141_156_86 or k141_60_10 | -
UTCY: UTP:cytidine 5'-phosphotransferase | Cytidine + UTP -> CMP + H+ + UDP | cytosol | 2.7.1.48 | k141_156_86 | -
RNTR3_2 | CTP + Reduced FMN -> DCTP + FMN C17H19N4O9P + H2O | cytosol | - | k141_80_28 | -
DCTUP: DCTP:uridine 5'-phosphotransferase | DCTP + Uridine -> DCDP + H+ + UMP | cytosol | 2.7.1.48 | k141_156_86 | -
RNTR4_2 | Reduced FMN + UTP -> DUTP + FMN C17H19N4O9P + H2O | cytosol | - | k141_80_28 | -
DUTUP: DUTP:uridine 5'-phosphotransferase | DUTP + Uridine -> DUDP + H+ + UMP | cytosol | 2.7.1.48 | k141_156_86 | -
UTUP: UTP:uridine 5'-phosphotransferase | Uridine + UTP -> H+ + UDP + UMP | cytosol | 2.7.1.48 | k141_156_86 | -